One subsystem of Lactobacillus reuteri strain 117n (Tjmoutinho/Lactobacillus), a genome-scale metabolic model of Limosilactobacillus reuteri: 4 reactions and 1 gene.
The model file names no subsystems; reactions are grouped by the subsystem or pathway that their identifiers have in BiGG, VMH, KEGG or MetaCyc, so a group may be only a fragment of its pathway.

- H2O + NAD + Sinapaldehyde ⇌ NADH + 2 H+ + Sinapate in the cytosol. sinapoyl aldehyde:NAD oxidoreductase (EC 1.2.1.68), encoded by 1598_._328_._peg_._1879.
- H2O + NADP + Sinapaldehyde ⇌ NADPH + 2 H+ + Sinapate in the cytosol. sinapoyl aldehyde:NADP oxidoreductase (EC 1.2.1.68), encoded by 1598_._328_._peg_._1879.
- H2O + NAD + Ferulaldehyde ⇌ NADH + 2 H+ + Ferulate in the cytosol. Coniferyl aldehyde:NAD oxidoreductase (EC 1.2.1.68), encoded by 1598_._328_._peg_._1879.
- H2O + NADP + Ferulaldehyde ⇌ NADPH + 2 H+ + Ferulate in the cytosol. Coniferyl aldehyde:NADP oxidoreductase (EC 1.2.1.68), encoded by 1598_._328_._peg_._1879.

Subsystem: Phenylpropanoid biosynthesis